Fatty acid degradation in Yarrowia lipolytica
Subsystem of Genome-scale model of Yarrowia lipolytica W29 (yhong075-sketch/iyali26_gem), a genome-scale metabolic model of Yarrowia lipolytica. It holds 95 reactions and 20 genes.

- 3-oxooctadecanoyl-CoA + CoA → acetyl-CoA + palmitoyl-CoA in the peroxisome. acetyl-CoA C-acyltransferase (palmitoyl-CoA) (EC 2.3.1.16), encoded by YALI1_E22238g [YALI1E22238g].
- palmitoyl-CoA + oxygen → hydrogen peroxide + hexadec-2-enoyl-CoA in the peroxisome. acyl-CoA oxidase (hexadecanoyl-CoA) (EC 1.3.3.6), encoded by COBRAProtein99 [YALI1D32754g].
- decanoyl-CoA + oxygen → hydrogen peroxide + trans-dec-2-enoyl-CoA + 4 H+_p+1 in the peroxisome. acyl-CoA oxidase (decanoyl-CoA) (EC 1.3.3.6), encoded by COBRAProtein99 [YALI1D32754g].
- NAD + (R)-3-hydroxyhexacosanoyl-CoA ⇌ H+_p+1 + NADH + 3-oxohexacosanoyl-CoA in the peroxisome. 3-hydroxyacyl-CoA dehydrogenase (3-oxohexacosanoyl-CoA) (EC 1.1.1.n12, 4.2.1.119), encoded by YALI1_E18441g [YALI1E18441g].
- CoA + 3-oxooctanoyl-CoA + 4 H+_p+1 → acetyl-CoA + hexanoyl-CoA in the peroxisome. acetyl-CoA C-acyltransferase (hexanoyl-CoA) (EC 2.3.1.16), encoded by YALI1_E22238g [YALI1E22238g].
- oxygen + hexanoyl-CoA → hydrogen peroxide + trans-hex-2-enoyl-CoA in the peroxisome. acyl-CoA oxidase (hexanoyl-CoA) (EC 1.3.3.6), encoded by COBRAProtein99 [YALI1D32754g] or COBRAProtein890 [YALI0D27654g] or YALI1_C32886g [YALI1C32886g].
- H2O + trans-hex-2-enoyl-CoA → (R)-3-hydroxyhexanoyl-CoA in the peroxisome. 2-enoyl-CoA hydratase (3-hydroxyhexanoyl-CoA) (EC 4.2.1.17, 1.1.1.n12, 4.2.1.119), encoded by YALI1_E18441g [YALI1E18441g].
- NAD + (R)-3-hydroxyhexanoyl-CoA → NADH + 3-oxohexanoyl-CoA in the peroxisome. 3-hydroxyacyl-CoA dehydrogenase (3-oxohexanoyl-CoA) (EC 1.1.1.35, 1.1.1.n12, 4.2.1.119), encoded by YALI1_E18441g [YALI1E18441g].
- CoA + 3-oxohexanoyl-CoA → acetyl-CoA + butanoyl-CoA in the peroxisome. acetyl-CoA C-acyltransferase (butanoyl-CoA) (EC 2.3.1.16), encoded by YALI1_E22238g [YALI1E22238g].
- oxygen + butanoyl-CoA → hydrogen peroxide + trans-but-2-enoyl-CoA in the peroxisome. acyl-CoA oxidase (butanoyl-CoA) (EC 1.3.3.6), encoded by COBRAProtein99 [YALI1D32754g] or COBRAProtein890 [YALI0D27654g] or YALI1_C32886g [YALI1C32886g].
- H2O + trans-but-2-enoyl-CoA → (R)-3-hydroxybutanoyl-CoA in the peroxisome. 2-enoyl-CoA hydratase (3-hydroxybutanoyl-CoA) (EC 4.2.1.17, 1.1.1.n12, 4.2.1.119), encoded by YALI1_E18441g [YALI1E18441g].
- NAD + (R)-3-hydroxybutanoyl-CoA → NADH + acetoacetyl-CoA in the peroxisome. 3-hydroxyacyl-CoA dehydrogenase (3-oxobutanoyl-CoA) (EC 1.1.1.35, 1.1.1.n12, 4.2.1.119), encoded by YALI1_E18441g [YALI1E18441g].
- CoA + acetoacetyl-CoA → 2 acetyl-CoA in the peroxisome. acetyl-CoA C-acyltransferase (acetyl-CoA) (EC 2.3.1.16), encoded by YALI1_E22238g [YALI1E22238g].
- H+_p+1 + NADPH + trans-2,trans-4-dodecadienoyl-CoA → NADP(+)_C21H28N7O17P3 + trans-dodec-3-enoyl-CoA in the peroxisome. 2,4-dienoyl-CoA reductase (trans-2,trans-4-dodecadienoyl-CoA) (EC 1.3.1.124), encoded by YALI1_C04067g [YALI1C04067g] or YALI1_D02000g [YALI1D02000g] or YALI1_E17355g [YALI1E17355g].
- trans-dodec-3-enoyl-CoA → trans-dodec-2-enoyl-CoA in the peroxisome. delta3,delta2-enoyl-CoA isomerase (trans-dodec-3-enoyl-CoA) (EC 4.2.1.17), encoded by YALI1_B14044g [YALI1B14044g].
- H+_p+1 + NADPH + trans-2,trans-4-tetradecadienoyl-CoA → NADP(+)_C21H28N7O17P3 + trans-tetradec-3-enoyl-CoA in the peroxisome. 2,4-dienoyl-CoA reductase (trans-2,trans-4-tetradecadienoyl-CoA) (EC 1.3.1.124), encoded by YALI1_C04067g [YALI1C04067g] or YALI1_D02000g [YALI1D02000g] or YALI1_E17355g [YALI1E17355g].
- trans-tetradec-3-enoyl-CoA → trans-tetradec-2-enoyl-CoA in the peroxisome. delta3,delta2-enoyl-CoA isomerase (trans-tetradec-3-enoyl-CoA) (EC 4.2.1.17), encoded by YALI1_B14044g [YALI1B14044g].
- CoA + 3-oxohexacosanoyl-CoA → acetyl-CoA + tetracosanoyl-CoA in the peroxisome. acetyl-CoA C-acyltransferase (tetracosanoyl-CoA) (EC 2.3.1.16), encoded by YALI1_E22238g [YALI1E22238g].
- tetracosanoyl-CoA + oxygen → hydrogen peroxide + trans-tetracos-2-enoyl-CoA in the peroxisome. acyl-CoA oxidase (tetracosanoyl-CoA) (EC 1.3.3.6), encoded by COBRAProtein308 [YALI1F14495g] or COBRAProtein890 [YALI0D27654g] or YALI1_C32886g [YALI1C32886g].
- H2O + trans-tetracos-2-enoyl-CoA → (R)-3-hydroxytetracosanoyl-CoA in the peroxisome. 2-enoyl-CoA hydratase (3-hydroxytetracosanoyl-CoA) (EC 4.2.1.17, 1.1.1.n12, 4.2.1.119, 4.2.1.134), encoded by YALI1_E18441g [YALI1E18441g] or YALI1_F15781g [YALI1F15781g].
- NAD + (R)-3-hydroxytetracosanoyl-CoA → H+_p+1 + NADH + 3-oxotetracosanoyl-CoA in the peroxisome. 3-hydroxyacyl-CoA dehydrogenase (3-oxotetracosanoyl-CoA) (EC 1.1.1.35, 1.1.1.n12, 4.2.1.119), encoded by YALI1_E18441g [YALI1E18441g].
- CoA + 3-oxotetracosanoyl-CoA → acetyl-CoA + docosanoyl-CoA in the peroxisome. acetyl-CoA C-acyltransferase (docosanoyl-CoA) (EC 2.3.1.16), encoded by YALI1_E22238g [YALI1E22238g].
- oxygen + docosanoyl-CoA → hydrogen peroxide + trans-docos-2-enoyl-CoA in the peroxisome. acyl-CoA oxidase (docosanoyl-CoA) (EC 1.3.3.6), encoded by COBRAProtein308 [YALI1F14495g] or COBRAProtein890 [YALI0D27654g] or YALI1_C32886g [YALI1C32886g].
- H2O + trans-docos-2-enoyl-CoA → (R)-3-hydroxydocosanoyl-CoA in the peroxisome. 2-enoyl-CoA hydratase (3-hydroxydocosanoyl-CoA) (EC 4.2.1.17, 1.1.1.n12, 4.2.1.119, 4.2.1.134), encoded by YALI1_E18441g [YALI1E18441g] or YALI1_F15781g [YALI1F15781g].
- NAD + (R)-3-hydroxydocosanoyl-CoA → H+_p+1 + NADH + 3-oxodocosanoyl-CoA in the peroxisome. 3-hydroxyacyl-CoA dehydrogenase (3-oxodocosanoyl-CoA) (EC 1.1.1.35, 1.1.1.n12, 4.2.1.119), encoded by YALI1_E18441g [YALI1E18441g].
- CoA + 3-oxodocosanoyl-CoA → acetyl-CoA + icosanoyl-CoA in the peroxisome. acetyl-CoA C-acyltransferase (icosanoyl-CoA) (EC 2.3.1.16), encoded by YALI1_E22238g [YALI1E22238g].
- oxygen + icosanoyl-CoA → hydrogen peroxide + trans-icos-2-enoyl-CoA in the peroxisome. acyl-CoA oxidase (icosanoyl-CoA) (EC 1.3.3.6), encoded by COBRAProtein308 [YALI1F14495g] or COBRAProtein890 [YALI0D27654g] or YALI1_C32886g [YALI1C32886g].
- H2O + trans-icos-2-enoyl-CoA → (R)-3-hydroxyicosanoyl-CoA in the peroxisome. 2-enoyl-CoA hydratase (3-hydroxyicosanoyl-CoA) (EC 4.2.1.17, 1.1.1.n12, 4.2.1.119, 4.2.1.134), encoded by YALI1_E18441g [YALI1E18441g] or YALI1_F15781g [YALI1F15781g].
- NAD + (R)-3-hydroxyicosanoyl-CoA → H+_p+1 + NADH + 3-oxoicosanoyl-CoA in the peroxisome. 3-hydroxyacyl-CoA dehydrogenase (3-oxoicosanoyl-CoA) (EC 1.1.1.35, 1.1.1.n12, 4.2.1.119), encoded by YALI1_E18441g [YALI1E18441g].
- CoA + 3-oxoicosanoyl-CoA → acetyl-CoA + stearoyl-CoA in the peroxisome. acetyl-CoA C-acyltransferase (stearoyl-CoA) (EC 2.3.1.16), encoded by YALI1_E22238g [YALI1E22238g].
- oxygen + stearoyl-CoA → hydrogen peroxide + trans-octadec-2-enoyl-CoA in the peroxisome. acyl-CoA oxidase (octadecanoyl-CoA) (EC 1.3.3.6), encoded by COBRAProtein99 [YALI1D32754g].
- lauroyl-CoA + oxygen → hydrogen peroxide + trans-dodec-2-enoyl-CoA + 4 H+_p+1 in the peroxisome. acyl-CoA oxidase (dodecanoyl-CoA) (EC 1.3.3.6), encoded by COBRAProtein99 [YALI1D32754g].
- oxygen + hexacosanoyl-CoA → hydrogen peroxide + trans-hexacos-2-enoyl-CoA in the peroxisome. acyl-CoA oxidase (hexacosanoyl-CoA) (EC 1.3.3.6), encoded by COBRAProtein99 [YALI1D32754g].
- myristoyl-CoA + oxygen → hydrogen peroxide + trans-tetradec-2-enoyl-CoA + 4 H+_p+1 in the peroxisome. acyl-CoA oxidase (tetradecanoyl-CoA) (EC 1.3.3.6), encoded by COBRAProtein99 [YALI1D32754g].
- 14 H+_p+1 + 14 NADPH + acetyl-CoA + 7 malonyl-CoA → 7 H2O + 14 NADP(+)_C21H28N7O17P3 + 7 CoA + 7 CO2 + palmitoyl-CoA in the cytoplasm. fatty-acyl-CoA synthase (n-C16:0CoA) (EC 1.1.1.100, 1.3.1.9, 2.3.1.38, 2.3.1.39, 2.3.1.41, 2.3.1.86, 3.1.2.14, 4.2.1.59), encoded by COBRAProtein878 [YALI1B19844g] and YALI1_B25427g [YALI1B25427g].
- 16 H+_p+1 + 16 NADPH + acetyl-CoA + 8 malonyl-CoA → 8 H2O + 16 NADP(+)_C21H28N7O17P3 + 8 CoA + 8 CO2 + stearoyl-CoA in the cytoplasm. fatty-acyl-CoA synthase (n-C18:0CoA) (EC 1.1.1.100, 1.3.1.9, 2.3.1.38, 2.3.1.39, 2.3.1.41, 2.3.1.86, 3.1.2.14, 4.2.1.59), encoded by COBRAProtein878 [YALI1B19844g] and YALI1_B25427g [YALI1B25427g] and YALI1_C15991g [YALI1C15991g] and COBRAProtein880 [YALI1E27279g].
- CoA + ATP + laurate → diphosphate + lauroyl-CoA + AMP in the endosomal membrane. fatty-acid--CoA ligase (dodecanoate), ER membrane, encoded by YALI1_D22124g [YALI1D22124g].
- CoA + ATP + myristate → diphosphate + myristoyl-CoA + AMP in the endosomal membrane. fatty-acid--CoA ligase (tetradecanoate), ER membrane (EC 6.2.1.3, 6.2.1.-), encoded by YALI1_D22124g [YALI1D22124g].
- CoA + ATP + palmitate → diphosphate + palmitoyl-CoA + AMP in the endosomal membrane. fatty-acid--CoA ligase (hexadecanoate), ER membrane (EC 6.2.1.3), encoded by YALI1_D22124g [YALI1D22124g].
- CoA + ATP + palmitoleate → palmitoleoyl-CoA + diphosphate + AMP in the endosomal membrane. fatty-acid--CoA ligase (hexadecenoate), ER membrane, encoded by YALI1_D22124g [YALI1D22124g].
- CoA + ATP + stearate → diphosphate + stearoyl-CoA + AMP in the endosomal membrane. fatty-acid--CoA ligase (octadecanoate), ER membrane (EC 6.2.1.3), encoded by YALI1_D22124g [YALI1D22124g].
- CoA + ATP + oleate → oleoyl-CoA + diphosphate + AMP in the endosomal membrane. fatty-acid--CoA ligase (octadecenoate), ER membrane, encoded by YALI1_D22124g [YALI1D22124g].
- CoA + ATP + laurate → diphosphate + AMP + lauroyl-CoA in the lipid particle. fatty-acid--CoA ligase (dodecanoate), lipid particle, encoded by YALI1_D22124g [YALI1D22124g].
- CoA + ATP + myristate → diphosphate + AMP + myristoyl-CoA in the lipid particle. fatty-acid--CoA ligase (tetradecanoate), lipid particle (EC 6.2.1.3, 6.2.1.-), encoded by YALI1_D22124g [YALI1D22124g].
- CoA + ATP + palmitate → diphosphate + AMP + palmitoyl-CoA in the lipid particle. fatty-acid--CoA ligase (hexadecanoate), lipid particle (EC 6.2.1.3), encoded by YALI1_D22124g [YALI1D22124g].
- CoA + ATP + palmitoleate → diphosphate + AMP + palmitoleoyl-CoA in the lipid particle. fatty-acid--CoA ligase (hexadecenoate), lipid particle, encoded by YALI1_D22124g [YALI1D22124g].
- CoA + ATP + stearate → diphosphate + AMP + stearoyl-CoA in the lipid particle. fatty-acid--CoA ligase (octadecanoate), lipid particle (EC 6.2.1.3), encoded by YALI1_D22124g [YALI1D22124g].
- CoA + ATP + oleate → diphosphate + AMP + oleoyl-CoA in the lipid particle. fatty-acid--CoA ligase (octadecenoate), lipid particle, encoded by YALI1_D22124g [YALI1D22124g].
- CoA + ATP + palmitoleate → AMP + diphosphate + palmitoleoyl-CoA in the peroxisome. fatty-acid--CoA ligase (hexadecenoate), peroxisome, encoded by YALI1_E19172g [YALI1E19172g].
- oxygen + palmitoleoyl-CoA → hydrogen peroxide + trans-2,cis-9-hexadecadienoyl-CoA in the peroxisome. acyl-CoA oxidase (palmitoleoyl-CoA) (EC 1.3.3.6), encoded by COBRAProtein308 [YALI1F14495g] or COBRAProtein890 [YALI0D27654g] or YALI1_C32886g [YALI1C32886g].
- H2O + trans-2,cis-9-hexadecadienoyl-CoA → (R)-3-hydroxy-cis-hexadec-9-enoyl-CoA in the peroxisome. 2-enoyl-CoA hydratase (3-hydroxy-cis-hexadec-9-enoyl-CoA) (EC 1.1.1.n12, 4.2.1.119), encoded by YALI1_E18441g [YALI1E18441g].
- NAD + (R)-3-hydroxy-cis-hexadec-9-enoyl-CoA → H+_p+1 + NADH + 3-oxo-cis-hexadec-9-enoyl-CoA in the peroxisome. 3-hydroxyacyl-CoA dehydrogenase (3-oxo-cis-hexadec-9-enoyl-CoA) (EC 1.1.1.n12, 4.2.1.119), encoded by YALI1_E18441g [YALI1E18441g].
- CoA + 3-oxo-cis-hexadec-9-enoyl-CoA → acetyl-CoA + cis-tetradec-7-enoyl-CoA in the peroxisome. acetyl-CoA C-acyltransferase (cis-tetradec-7-enoyl-CoA) (EC 2.3.1.16), encoded by YALI1_E22238g [YALI1E22238g].
- oxygen + cis-tetradec-7-enoyl-CoA → hydrogen peroxide + trans-2,cis-7-tetradecadienoyl-CoA in the peroxisome. acyl-CoA oxidase (cis-tetradec-7-enoyl-CoA) (EC 1.3.3.6), encoded by COBRAProtein308 [YALI1F14495g] or COBRAProtein890 [YALI0D27654g] or YALI1_C32886g [YALI1C32886g].
- H2O + trans-2,cis-7-tetradecadienoyl-CoA → (R)-3-hydroxy-cis-tetradec-7-enoyl-CoA in the peroxisome. 2-enoyl-CoA hydratase (3-hydroxy-cis-tetradec-7-enoyl-CoA) (EC 1.1.1.n12, 4.2.1.119), encoded by YALI1_E18441g [YALI1E18441g].
- NAD + (R)-3-hydroxy-cis-tetradec-7-enoyl-CoA → H+_p+1 + NADH + 3-oxo-cis-tetradec-7-enoyl-CoA in the peroxisome. 3-hydroxyacyl-CoA dehydrogenase (3-oxo-cis-tetradec-7-enoyl-CoA) (EC 1.1.1.n12, 4.2.1.119), encoded by YALI1_E18441g [YALI1E18441g].
- CoA + 3-oxo-cis-tetradec-7-enoyl-CoA → acetyl-CoA + cis-dodec-5-enoyl-CoA in the peroxisome. acetyl-CoA C-acyltransferase (cis-dodec-5-enoyl-CoA) (EC 2.3.1.16), encoded by YALI1_E22238g [YALI1E22238g].
- oxygen + cis-dodec-5-enoyl-CoA → hydrogen peroxide + trans-2,cis-5-dodecadienoyl-CoA in the peroxisome. acyl-CoA oxidase (cis-dodec-5-enoyl-CoA) (EC 1.3.3.6), encoded by COBRAProtein308 [YALI1F14495g] or COBRAProtein890 [YALI0D27654g] or YALI1_C32886g [YALI1C32886g].
- H2O + trans-2,cis-5-dodecadienoyl-CoA → (R)-3-hydroxy-cis-dodec-5-enoyl-CoA in the peroxisome. 2-enoyl-CoA hydratase (3-hydroxy-cis-dodec-5-enoyl-CoA) (EC 1.1.1.n12, 4.2.1.119), encoded by YALI1_E18441g [YALI1E18441g].
- NAD + (R)-3-hydroxy-cis-dodec-5-enoyl-CoA → H+_p+1 + NADH + 3-oxo-cis-dodec-5-enoyl-CoA in the peroxisome. 3-hydroxyacyl-CoA dehydrogenase (3-oxo-cis-dodec-5-enoyl-CoA) (EC 1.1.1.n12, 4.2.1.119), encoded by YALI1_E18441g [YALI1E18441g].
- CoA + 3-oxo-cis-dodec-5-enoyl-CoA → acetyl-CoA + cis-dec-3-enoyl-CoA in the peroxisome. acetyl-CoA C-acyltransferase (cis-dec-3-enoyl-CoA) (EC 2.3.1.16), encoded by YALI1_E22238g [YALI1E22238g].
- cis-dec-3-enoyl-CoA → trans-dec-2-enoyl-CoA in the peroxisome. delta3,delta2-enoyl-CoA isomerase (cis-dec-3-enoyl-CoA) (EC 4.2.1.17), encoded by YALI1_B14044g [YALI1B14044g].
- trans-2,cis-5-dodecadienoyl-CoA → trans-3,cis-5-dodecadienoyl-CoA in the peroxisome. delta3,delta2-enoyl-CoA isomerase (trans-2,cis-5-dodecadienoyl-CoA) (EC 4.2.1.17), encoded by YALI1_B14044g [YALI1B14044g].
- trans-3,cis-5-dodecadienoyl-CoA → trans-2,trans-4-dodecadienoyl-CoA in the peroxisome. delta(3,5)-delta(2,4)-dienoyl-CoA isomerase (trans-3,cis-5-dodecadienoyl-CoA) (EC 4.2.1.17), encoded by YALI1_B14044g [YALI1B14044g].
- CoA + ATP + stearate → stearoyl-CoA + AMP + diphosphate in the peroxisome. fatty-acid--CoA ligase (octadecanoate), peroxisome (EC 6.2.1.3), encoded by YALI1_E19172g [YALI1E19172g].
- CoA + ATP + oleate → AMP + diphosphate + oleoyl-CoA in the peroxisome. fatty-acid--CoA ligase (octadecenoate), peroxisome, encoded by YALI1_E19172g [YALI1E19172g].
- oxygen + oleoyl-CoA → hydrogen peroxide + trans-2,cis-9-octadecadienoyl-CoA in the peroxisome. acyl-CoA oxidase (oleoyl-CoA) (EC 1.3.3.6), encoded by COBRAProtein308 [YALI1F14495g] or COBRAProtein890 [YALI0D27654g] or YALI1_C32886g [YALI1C32886g].
- H2O + trans-2,cis-9-octadecadienoyl-CoA → (R)-3-hydroxy-cis-octadec-9-enoyl-CoA in the peroxisome. 2-enoyl-CoA hydratase (3-hydroxy-cis-octadec-9-enoyl-CoA) (EC 1.1.1.n12, 4.2.1.119), encoded by YALI1_E18441g [YALI1E18441g].
- NAD + (R)-3-hydroxy-cis-octadec-9-enoyl-CoA → H+_p+1 + NADH + 3-oxo-cis-octadec-9-enoyl-CoA in the peroxisome. 3-hydroxyacyl-CoA dehydrogenase (3-oxo-cis-octadec-9-enoyl-CoA) (EC 1.1.1.n12, 4.2.1.119), encoded by YALI1_E18441g [YALI1E18441g].
- CoA + 3-oxo-cis-octadec-9-enoyl-CoA → acetyl-CoA + cis-hexadec-7-enoyl-CoA in the peroxisome. acetyl-CoA C-acyltransferase (cis-hexadec-7-enoyl-CoA) (EC 2.3.1.16), encoded by YALI1_E22238g [YALI1E22238g].
- oxygen + cis-hexadec-7-enoyl-CoA → hydrogen peroxide + trans-2,cis-7-hexadecadienoyl-CoA in the peroxisome. acyl-CoA oxidase (cis-hexadec-7-enoyl-CoA) (EC 1.3.3.6), encoded by COBRAProtein308 [YALI1F14495g] or COBRAProtein890 [YALI0D27654g] or YALI1_C32886g [YALI1C32886g].
- H2O + trans-2,cis-7-hexadecadienoyl-CoA → (R)-3-hydroxy-cis-hexadec-7-enoyl-CoA in the peroxisome. 2-enoyl-CoA hydratase (3-hydroxy-cis-hexadec-7-enoyl-CoA) (EC 1.1.1.n12, 4.2.1.119), encoded by YALI1_E18441g [YALI1E18441g].
- NAD + (R)-3-hydroxy-cis-hexadec-7-enoyl-CoA → H+_p+1 + NADH + 3-oxo-cis-hexadec-7-enoyl-CoA in the peroxisome. 3-hydroxyacyl-CoA dehydrogenase (3-oxo-cis-hexadec-7-enoyl-CoA) (EC 1.1.1.n12, 4.2.1.119), encoded by YALI1_E18441g [YALI1E18441g].
- CoA + 3-oxo-cis-hexadec-7-enoyl-CoA → acetyl-CoA + cis-tetradec-5-enoyl-CoA in the peroxisome. acetyl-CoA C-acyltransferase (cis-tetradec-5-enoyl-CoA) (EC 2.3.1.16), encoded by YALI1_E22238g [YALI1E22238g].
- oxygen + cis-tetradec-5-enoyl-CoA → hydrogen peroxide + trans-2,cis-5-tetradecadienoyl-CoA in the peroxisome. acyl-CoA oxidase (cis-tetradec-5-enoyl-CoA) (EC 1.3.3.6), encoded by COBRAProtein308 [YALI1F14495g] or COBRAProtein890 [YALI0D27654g] or YALI1_C32886g [YALI1C32886g].
- H2O + trans-2,cis-5-tetradecadienoyl-CoA → (R)-3-hydroxy-cis-tetradec-5-enoyl-CoA in the peroxisome. 2-enoyl-CoA hydratase (3-hydroxy-cis-tetradec-5-enoyl-CoA) (EC 1.1.1.n12, 4.2.1.119), encoded by YALI1_E18441g [YALI1E18441g].
- NAD + (R)-3-hydroxy-cis-tetradec-5-enoyl-CoA → H+_p+1 + NADH + 3-oxo-cis-tetradec-5-enoyl-CoA in the peroxisome. 3-hydroxyacyl-CoA dehydrogenase (3-oxo-cis-tetradec-5-enoyl-CoA) (EC 1.1.1.n12, 4.2.1.119), encoded by YALI1_E18441g [YALI1E18441g].
- CoA + 3-oxo-cis-tetradec-5-enoyl-CoA → acetyl-CoA + cis-dodec-3-enoyl-CoA in the peroxisome. acetyl-CoA C-acyltransferase (cis-dodec-3-enoyl-CoA) (EC 2.3.1.16), encoded by YALI1_E22238g [YALI1E22238g].
- cis-dodec-3-enoyl-CoA → trans-dodec-2-enoyl-CoA + 4 H+_p+1 in the peroxisome. delta3,delta2-enoyl-CoA isomerase (cis-dodec-3-enoyl-CoA) (EC 4.2.1.17), encoded by YALI1_B14044g [YALI1B14044g].
- trans-2,cis-5-tetradecadienoyl-CoA → trans-3,cis-5-tetradecadienoyl-CoA in the peroxisome. delta3,delta2-enoyl-CoA isomerase (trans-2,cis-5-tetradecadienoyl-CoA) (EC 4.2.1.17), encoded by YALI1_B14044g [YALI1B14044g].
- trans-3,cis-5-tetradecadienoyl-CoA → trans-2,trans-4-tetradecadienoyl-CoA in the peroxisome. delta(3,5)-delta(2,4)-dienoyl-CoA isomerase (trans-3,cis-5-tetradecadienoyl-CoA) (EC 4.2.1.17), encoded by YALI1_B14044g [YALI1B14044g].
- ATP + CoA + arachidate → AMP + diphosphate + icosanoyl-CoA in the endosome. fatty-acid--CoA ligase (arachidate), cell envelope (EC 6.2.1.3), encoded by YALI1_D22124g [YALI1D22124g].
- ATP + CoA + behenate → AMP + diphosphate + docosanoyl-CoA in the endosome. fatty-acid--CoA ligase (behenate), cell envelope, encoded by YALI1_D22124g [YALI1D22124g].
- ATP + CoA + lignoceric acid → AMP + diphosphate + tetracosanoyl-CoA in the endosome. fatty-acid--CoA ligase (lignoceric acid), cell envelope, encoded by YALI1_D22124g [YALI1D22124g].
- ATP + CoA + cerotic acid → AMP + diphosphate + hexacosanoyl-CoA in the endosome. fatty-acid--CoA ligase (cerotic acid), cell envelope, encoded by YALI1_D22124g [YALI1D22124g].
- CoA + ATP + behenate → diphosphate + docosanoyl-CoA + AMP in the endosomal membrane. fatty-acid--CoA ligase (behenate), ER membrane, encoded by YALI1_D22124g [YALI1D22124g].
- CoA + ATP + lignoceric acid → diphosphate + tetracosanoyl-CoA + AMP in the endosomal membrane. fatty-acid--CoA ligase (lignoceric acid), ER membrane, encoded by YALI1_D22124g [YALI1D22124g].
- CoA + ATP + cerotic acid → diphosphate + hexacosanoyl-CoA + AMP in the endosomal membrane. fatty-acid--CoA ligase (cerotic acid), ER membrane, encoded by YALI1_D22124g [YALI1D22124g].
- CoA + ATP + behenate → diphosphate + AMP + docosanoyl-CoA in the lipid particle. fatty-acid--CoA ligase (behenate), lipid particle, encoded by YALI1_D22124g [YALI1D22124g].
- CoA + ATP + lignoceric acid → diphosphate + AMP + tetracosanoyl-CoA in the lipid particle. fatty-acid--CoA ligase (lignoceric acid), lipid particle, encoded by YALI1_D22124g [YALI1D22124g].
- CoA + ATP + cerotic acid → diphosphate + AMP + hexacosanoyl-CoA in the lipid particle. fatty-acid--CoA ligase (cerotic acid), lipid particle, encoded by YALI1_D22124g [YALI1D22124g].
- octanoyl-CoA + oxygen → hydrogen peroxide + trans-oct-2-enoyl-CoA in the peroxisome. acyl-CoA oxidase (octanoyl-CoA) (EC 1.3.3.6), encoded by COBRAProtein99 [YALI1D32754g] or COBRAProtein890 [YALI0D27654g] or YALI1_C32886g [YALI1C32886g].
- H2O + trans-oct-2-enoyl-CoA → (R)-3-hydroxyoctanoyl-CoA in the peroxisome. 2-enoyl-CoA hydratase (3-hydroxyoctanoyl-CoA) (EC 4.2.1.17, 1.1.1.n12, 4.2.1.119), encoded by YALI1_E18441g [YALI1E18441g].
- NAD + (R)-3-hydroxyoctanoyl-CoA → 4 H+_p+1 + NADH + 3-oxooctanoyl-CoA in the peroxisome. 3-hydroxyacyl-CoA dehydrogenase (3-oxooctanoyl-CoA) (EC 1.1.1.35, 1.1.1.n12, 4.2.1.119), encoded by YALI1_E18441g [YALI1E18441g].
- FAD + glutaryl-CoA → CO2 + FADH2 + crotonoyl-CoA in the mitochondria. glutaryl-CoA dehydrogenase (EC 1.8.1.4, 2.3.1.61), encoded by COBRAProtein548 [YALI1E39693g] and YALI1_E20192g [YALI1E20192g] and YALI1_D26360g [YALI1D26360g].

Genes: YALI1_E22238g, COBRAProtein99, COBRAProtein878, YALI1_B25427g, YALI1_C15991g, COBRAProtein880, YALI1_D22124g, YALI1_E19172g, COBRAProtein890, YALI1_C32886g, COBRAProtein308, YALI1_E18441g, YALI1_F15781g, YALI1_B14044g, YALI1_C04067g, YALI1_D02000g, YALI1_E17355g, COBRAProtein548, YALI1_E20192g, YALI1_D26360g